Glycerophospholipid metabolism in an organism or community that the file does not name (part 1 of 2)
Subsystem of ECOR32_model (tsuruubi/ECORMA), a genome-scale metabolic model of an organism or community that the file does not name. It holds 160 reactions and 28 genes.
The model file names no subsystems; reactions are grouped by the subsystem or pathway that their identifiers have in BiGG, VMH, KEGG or MetaCyc, so a group may be only a fragment of its pathway.

1. 2-acyl-glycerophospho-ethanolamine acyltransferase (n-C14:0) (2AGPEAT140)
   2-Acyl-sn-glycero-3-phosphoethanolamine (n-C14:0) + ATP + Tetradecanoate (n-C14:0) -> AMP + Phosphatidylethanolamine (ditetradecanoyl, n-C14:0) + Diphosphate  (cytosol)
   Genes: ECOR32_cds_0834
   MetaNetX MNXR94758

2. 2-acyl-glycerophospho-ethanolamine acyltransferase (n-C16:0) (2AGPEAT160), EC 2.3.1.40
   2-Acyl-sn-glycero-3-phosphoethanolamine (n-C16:0) + ATP + Hexadecanoate (n-C16:0) -> AMP + Phosphatidylethanolamine (dihexadecanoyl, n-C16:0) + Diphosphate  (cytosol)
   Genes: ECOR32_cds_0834
   MetaNetX MNXR94760

3. 2-acyl-glycerophospho-ethanolamine acyltransferase (n-C18:0) (2AGPEAT180), EC 2.3.1.40
   2-Acyl-sn-glycero-3-phosphoethanolamine (n-C18:0) + ATP + Octadecanoate (n-C18:0) -> AMP + Phosphatidylethanolamine (dioctadecanoyl, n-C18:0) + Diphosphate  (cytosol)
   Genes: ECOR32_cds_0834
   MetaNetX MNXR94762

4. 2-acyl-glycerophospho-ethanolamine acyltransferase (n-C18:1) (2AGPEAT181)
   2-Acyl-sn-glycero-3-phosphoethanolamine (n-C18:1) + ATP + Octadecenoate (n-C18:1) -> AMP + Phosphatidylethanolamine (dioctadec-11-enoyl, n-C18:1) + Diphosphate  (cytosol)
   Genes: ECOR32_cds_0834
   MetaNetX MNXR94763

5. 2-acyl-glycerophospho-glycerol acyltransferase (n-C14:0) (2AGPGAT140)
   2-Acyl-sn-glycero-3-phosphoglycerol (n-C14:0) + ATP + Tetradecanoate (n-C14:0) -> AMP + Phosphatidylglycerol (ditetradecanoyl, n-C14:0) + Diphosphate  (cytosol)
   Genes: ECOR32_cds_0834
   MetaNetX MNXR94772

6. 2-acyl-glycerophospho-glycerol acyltransferase (n-C16:0) (2AGPGAT160)
   2-Acyl-sn-glycero-3-phosphoglycerol (n-C16:0) + ATP + Hexadecanoate (n-C16:0) -> AMP + Phosphatidylglycerol (dihexadecanoyl, n-C16:0) + Diphosphate  (cytosol)
   Genes: ECOR32_cds_0834
   MetaNetX MNXR94774

7. Cardiolipin synthase (n-C16:0) (CLPNS160)
   2 Phosphatidylglycerol (dihexadecanoyl, n-C16:0) <-> Cardiolipin (tetrahexadecanoyl, n-C16:0) + Glycerol  (cytosol)
   MetaNetX MNXR96784

8. CLS
   CDP-1,2-dihexadecanoylglycerol + Phosphatidylglycerol (dihexadecanoyl, n-C16:0) <-> Cardiolipin (tetrahexadecanoyl, n-C16:0) + CMP + H+  (cytosol)

9. 2-acyl-glycerophospho-glycerol acyltransferase (n-C18:0) (2AGPGAT180)
   2-Acyl-sn-glycero-3-phosphoglycerol (n-C18:0) + ATP + Octadecanoate (n-C18:0) -> AMP + Phosphatidylglycerol (dioctadecanoyl, n-C18:0) + Diphosphate  (cytosol)
   Genes: ECOR32_cds_0834
   MetaNetX MNXR94776

10. 2-acyl-glycerophospho-glycerol acyltransferase (n-C18:1) (2AGPGAT181)
   2-Acyl-sn-glycero-3-phosphoglycerol (n-C18:1) + ATP + Octadecenoate (n-C18:1) -> AMP + Phosphatidylglycerol (dioctadec-11-enoyl, n-C18:1) + Diphosphate  (cytosol)
   Genes: ECOR32_cds_0834
   MetaNetX MNXR94777

11. Acyl-(acyl carrier protein):phosphate acyltransferase (C12:0) (ACPPAT120)
   Dodecanoyl-ACP (n-C12:0ACP) + H+ + Phosphate -> Acyl carrier protein + Dodecanoly-phosphate (n-C12:0)  (cytosol)
   Genes: ECOR32_cds_0062 and ECOR32_cds_0066
   MetaNetX MNXR95395

12. Acyl-phosphate:glycerol-3-phosphate acyltransferase (C12:0) (APG3PAT120)
   Dodecanoly-phosphate (n-C12:0) + Glycerol 3-phosphate -> 1-dodecanoyl-sn-glycerol 3-phosphate + H+ + Phosphate  (cytosol)
   Genes: ECOR32_cds_2747
   MetaNetX MNXR95869

13. 1-tetradecanoyl-sn-glycerol 3-phosphate O-acyltransferase (n-C12:0) (AGPAT120), EC 2.3.1.51
   1-dodecanoyl-sn-glycerol 3-phosphate + Dodecanoyl-ACP (n-C12:0ACP) -> Acyl carrier protein + 1,2-didodecanoyl-sn-glycerol 3-phosphate  (cytosol)
   Genes: ECOR32_cds_2695 or ECOR32_cds_4368
   MetaNetX MNXR95558

14. CDP-diacylglycerol synthetase (n-C12:0) (DASYN120), EC 2.7.7.41
   CTP + H+ + 1,2-didodecanoyl-sn-glycerol 3-phosphate -> CDP-1,2-didodecanoylglycerol + Diphosphate  (cytosol)
   Genes: ECOR32_cds_0340 or ECOR32_cds_3702
   MetaNetX MNXR97154

15. CDP-Diacylglycerol pyrophostatase (n-C12:0) (CDAPPA120), EC 3.6.1.26
   CDP-1,2-didodecanoylglycerol + H2O -> CMP + 2 H+ + 1,2-didodecanoyl-sn-glycerol 3-phosphate  (cytosol)
   Genes: ECOR32_cds_4039
   MetaNetX MNXR96500

16. Phosphatidate phosphatase (n-C12:0) (PAPA120)
   H2O + 1,2-didodecanoyl-sn-glycerol 3-phosphate -> 1,2-Diacyl-sn-glycerol (didodecanoyl, n-C12:0) + Phosphate  (cytosol)
   Genes: ECOR32_cds_0239
   MetaNetX MNXR102347

17. Diacylglycerol kinase (n-C12:0) (DAGK120)
   1,2-Diacyl-sn-glycerol (didodecanoyl, n-C12:0) + ATP -> ADP + H+ + 1,2-didodecanoyl-sn-glycerol 3-phosphate  (cytosol)
   Genes: ECOR32_cds_2532
   MetaNetX MNXR97091

18. Phosphatidylglycerol synthase (n-C12:0) (PGSA120), EC 2.7.8.5
   CDP-1,2-didodecanoylglycerol + Glycerol 3-phosphate -> CMP + H+ + Phosphatidylglycerophosphate (didodecanoyl, n-C12:0)  (cytosol)
   Genes: ECOR32_cds_2422
   MetaNetX MNXR102589

19. Phosphatidylglycerol phosphate phosphatase (n-C14:0) (PGPP120), EC 3.1.3.27
   H2O + Phosphatidylglycerophosphate (didodecanoyl, n-C12:0) -> Phosphatidylglycerol (didodecanoyl, n-C12:0) + Phosphate  (cytosol)
   Genes: ECOR32_cds_0239 or ECOR32_cds_1308
   MetaNetX MNXR102560

20. Phosphatidylserine syntase (n-C12:0) (PSSA120), EC 2.7.8.8
   CDP-1,2-didodecanoylglycerol + L-Serine -> CMP + H+ + Phosphatidylserine (didodecanoyl, n-C12:0)  (cytosol)
   Genes: ECOR32_cds_1929
   MetaNetX MNXR103266

21. Phosphatidylserine decarboxylase (n-C12:0) (PSD120), EC 4.1.1.65
   H+ + Phosphatidylserine (didodecanoyl, n-C12:0) -> CO2 + Phosphatidylethanolamine (didodecanoyl, n-C12:0)  (cytosol)
   Genes: ECOR32_cds_3920
   MetaNetX MNXR103229

22. Acylphosphatase (C12:0) (APH120)
   Dodecanoly-phosphate (n-C12:0) + H2O -> Dodecanoate (n-C12:0) + 2 H+ + Phosphate  (cytosol)
   Genes: ECOR32_cds_1160
   MetaNetX MNXR95876

23. 2-acyl-glycerophospho-ethanolamine acyltransferase (n-C12:0) (2AGPEAT120)
   2-Acyl-sn-glycero-3-phosphoethanolamine (n-C12:0) + ATP + Dodecanoate (n-C12:0) -> AMP + Phosphatidylethanolamine (didodecanoyl, n-C12:0) + Diphosphate  (cytosol)
   Genes: ECOR32_cds_0834
   MetaNetX MNXR94757

24. 2-acyl-glycerophospho-glycerol acyltransferase (n-C12:0) (2AGPGAT120)
   2-Acyl-sn-glycero-3-phosphoglycerol (n-C12:0) + ATP + Dodecanoate (n-C12:0) -> AMP + Phosphatidylglycerol (didodecanoyl, n-C12:0) + Diphosphate  (cytosol)
   Genes: ECOR32_cds_0834
   MetaNetX MNXR94771

25. Acyl-(acyl carrier protein):phosphate acyltransferase (C14:1) (ACPPAT141)
   H+ + Phosphate + Cis-tetradec-7-enoyl-[acyl-carrier protein] (n-C14:1) -> Acyl carrier protein + Tetradecanoyl-phosphate (n-C14:1)  (cytosol)
   Genes: ECOR32_cds_0062 and ECOR32_cds_0066
   MetaNetX MNXR95397

26. Acyl-phosphate:glycerol-3-phosphate acyltransferase (C14:1) (APG3PAT141)
   Glycerol 3-phosphate + Tetradecanoyl-phosphate (n-C14:1) -> 1-tetradec-7-enoyl-sn-glycerol 3-phosphate + H+ + Phosphate  (cytosol)
   Genes: ECOR32_cds_2747
   MetaNetX MNXR95871

27. 1-tetradec-7-enoyl-sn-glycerol 3-phosphate O-acyltransferase (n-C14:1) (AGPAT141), EC 2.3.1.51
   1-tetradec-7-enoyl-sn-glycerol 3-phosphate + Cis-tetradec-7-enoyl-[acyl-carrier protein] (n-C14:1) -> Acyl carrier protein + 1,2-ditetradec-7-enoyl-sn-glycerol 3-phosphate  (cytosol)
   Genes: ECOR32_cds_2695 or ECOR32_cds_4368
   MetaNetX MNXR95560

28. CDP-diacylglycerol synthetase (n-C14:1) (DASYN141), EC 2.7.7.41
   CTP + H+ + 1,2-ditetradec-7-enoyl-sn-glycerol 3-phosphate -> CDP-1,2-ditetradec-7-enoylglycerol + Diphosphate  (cytosol)
   Genes: ECOR32_cds_0340 or ECOR32_cds_3702
   MetaNetX MNXR97156

29. CDP-Diacylglycerol pyrophostatase (n-C14:1) (CDAPPA141), EC 3.6.1.26
   CDP-1,2-ditetradec-7-enoylglycerol + H2O -> CMP + 2 H+ + 1,2-ditetradec-7-enoyl-sn-glycerol 3-phosphate  (cytosol)
   Genes: ECOR32_cds_4039
   MetaNetX MNXR96502

30. Phosphatidate phosphatase (n-C14:1) (PAPA141)
   H2O + 1,2-ditetradec-7-enoyl-sn-glycerol 3-phosphate -> 1,2-Diacyl-sn-glycerol (ditetradec-7-enoyl, n-C14:1) + Phosphate  (cytosol)
   Genes: ECOR32_cds_0239
   MetaNetX MNXR102349

31. Diacylglycerol kinase (n-C14:1) (DAGK141)
   1,2-Diacyl-sn-glycerol (ditetradec-7-enoyl, n-C14:1) + ATP -> ADP + H+ + 1,2-ditetradec-7-enoyl-sn-glycerol 3-phosphate  (cytosol)
   Genes: ECOR32_cds_2532
   MetaNetX MNXR97093

32. Phosphatidylglycerol synthase (n-C14:1) (PGSA141)
   CDP-1,2-ditetradec-7-enoylglycerol + Glycerol 3-phosphate -> CMP + H+ + Phosphatidylglycerophosphate (ditetradec-7-enoyl, n-C14:1)  (cytosol)
   Genes: ECOR32_cds_2422
   MetaNetX MNXR102591

33. Phosphatidylglycerol phosphate phosphatase (n-C14:1) (PGPP141)
   H2O + Phosphatidylglycerophosphate (ditetradec-7-enoyl, n-C14:1) -> Phosphatidylglycerol (ditetradec-7-enoyl, n-C14:1) + Phosphate  (cytosol)
   Genes: ECOR32_cds_0239 or ECOR32_cds_1308
   MetaNetX MNXR102562

34. Phosphatidylserine syntase (n-C14:1) (PSSA141)
   CDP-1,2-ditetradec-7-enoylglycerol + L-Serine -> CMP + H+ + Phosphatidylserine (ditetradec-7-enoyl, n-C14:1)  (cytosol)
   Genes: ECOR32_cds_1929
   MetaNetX MNXR103268

35. Phosphatidylserine decarboxylase (n-C14:1) (PSD141)
   H+ + Phosphatidylserine (ditetradec-7-enoyl, n-C14:1) -> CO2 + Phosphatidylethanolamine (ditetradec-7-enoyl, n-C14:1)  (cytosol)
   Genes: ECOR32_cds_3920
   MetaNetX MNXR103231

36. Acylphosphatase (C14:1) (APH141)
   H2O + Tetradecanoyl-phosphate (n-C14:1) -> 2 H+ + Phosphate + Tetradecenoate (n-C14:1)  (cytosol)
   Genes: ECOR32_cds_1160
   MetaNetX MNXR95878

37. 2-acyl-glycerophospho-ethanolamine acyltransferase (n-C14:1) (2AGPEAT141)
   2-Acyl-sn-glycero-3-phosphoethanolamine (n-C14:1) + ATP + Tetradecenoate (n-C14:1) -> AMP + Phosphatidylethanolamine (ditetradec-7-enoyl, n-C14:1) + Diphosphate  (cytosol)
   Genes: ECOR32_cds_0834
   MetaNetX MNXR94759

38. 2-acyl-glycerophospho-glycerol acyltransferase (n-C14:1) (2AGPGAT141)
   2-Acyl-sn-glycero-3-phosphoglycerol (n-C14:1) + ATP + Tetradecenoate (n-C14:1) -> AMP + Phosphatidylglycerol (ditetradec-7-enoyl, n-C14:1) + Diphosphate  (cytosol)
   Genes: ECOR32_cds_0834
   MetaNetX MNXR94773

39. Acyl-(acyl carrier protein):phosphate acyltransferase (C16:1) (ACPPAT161)
   H+ + Cis-hexadec-9-enoyl-[acyl-carrier protein] (n-C16:1) + Phosphate -> Acyl carrier protein + Hexadecanoyl-phosphate (n-C16:1)  (cytosol)
   Genes: ECOR32_cds_0062 and ECOR32_cds_0066
   MetaNetX MNXR95399

40. Acyl-phosphate:glycerol-3-phosphate acyltransferase (C16:1) (APG3PAT161)
   Glycerol 3-phosphate + Hexadecanoyl-phosphate (n-C16:1) -> 1-hexadec-9-enoyl-sn-glycerol 3-phosphate + H+ + Phosphate  (cytosol)
   Genes: ECOR32_cds_2747
   MetaNetX MNXR95873

41. 1-hexadec-7-enoyl-sn-glycerol 3-phosphate O-acyltransferase (n-C16:1) (AGPAT161), EC 2.3.1.51
   1-hexadec-9-enoyl-sn-glycerol 3-phosphate + Cis-hexadec-9-enoyl-[acyl-carrier protein] (n-C16:1) -> Acyl carrier protein + 1,2-dihexadec-9-enoyl-sn-glycerol 3-phosphate  (cytosol)
   Genes: ECOR32_cds_2695 or ECOR32_cds_4368
   MetaNetX MNXR95564

42. CDP-diacylglycerol synthetase (n-C16:1) (DASYN161), EC 2.7.7.41
   CTP + H+ + 1,2-dihexadec-9-enoyl-sn-glycerol 3-phosphate -> CDP-1,2-dihexadec-9-enoylglycerol + Diphosphate  (cytosol)
   Genes: ECOR32_cds_0340 or ECOR32_cds_3702
   MetaNetX MNXR97159

43. CDP-Diacylglycerol pyrophostatase (n-C16:1) (CDAPPA161), EC 3.6.1.26
   CDP-1,2-dihexadec-9-enoylglycerol + H2O -> CMP + 2 H+ + 1,2-dihexadec-9-enoyl-sn-glycerol 3-phosphate  (cytosol)
   Genes: ECOR32_cds_4039
   MetaNetX MNXR96505

44. Phosphatidate phosphatase (n-C16:1) (PAPA161)
   H2O + 1,2-dihexadec-9-enoyl-sn-glycerol 3-phosphate -> 1,2-Diacyl-sn-glycerol (dihexadec-9-enoyl, n-C16:1) + Phosphate  (cytosol)
   Genes: ECOR32_cds_0239
   MetaNetX MNXR102353

45. Diacylglycerol kinase (n-C16:1) (DAGK161)
   1,2-Diacyl-sn-glycerol (dihexadec-9-enoyl, n-C16:1) + ATP -> ADP + H+ + 1,2-dihexadec-9-enoyl-sn-glycerol 3-phosphate  (cytosol)
   Genes: ECOR32_cds_2532
   MetaNetX MNXR97097

46. Phosphatidylglycerol synthase (n-C16:1) (PGSA161), EC 2.7.8.5
   CDP-1,2-dihexadec-9-enoylglycerol + Glycerol 3-phosphate -> CMP + H+ + Phosphatidylglycerophosphate (dihexadec-9-enoyl, n-C16:1)  (cytosol)
   Genes: ECOR32_cds_2422
   MetaNetX MNXR102594

47. Phosphatidylglycerol phosphate phosphatase (n-C16:1) (PGPP161), EC 3.1.3.27
   H2O + Phosphatidylglycerophosphate (dihexadec-9-enoyl, n-C16:1) -> Phosphatidylglycerol (dihexadec-9-enoyl, n-C16:1) + Phosphate  (cytosol)
   Genes: ECOR32_cds_0239 or ECOR32_cds_1308
   MetaNetX MNXR102565

48. Phosphatidylserine syntase (n-C16:1) (PSSA161), EC 2.7.8.8
   CDP-1,2-dihexadec-9-enoylglycerol + L-Serine -> CMP + H+ + Phosphatidylserine (dihexadec-9-enoyl, n-C16:1)  (cytosol)
   Genes: ECOR32_cds_1929
   MetaNetX MNXR103270

49. Phosphatidylserine decarboxylase (n-C16:1) (PSD161), EC 4.1.1.65
   H+ + Phosphatidylserine (dihexadec-9-enoyl, n-C16:1) -> CO2 + Phosphatidylethanolamine (dihexadec-9enoyl, n-C16:1)  (cytosol)
   Genes: ECOR32_cds_3920
   MetaNetX MNXR103233

50. Acylphosphatase (C16:1) (APH161)
   H2O + Hexadecanoyl-phosphate (n-C16:1) -> 2 H+ + Hexadecenoate (n-C16:1) + Phosphate  (cytosol)
   Genes: ECOR32_cds_1160
   MetaNetX MNXR95880

51. 2-acyl-glycerophospho-ethanolamine acyltransferase (n-C16:1) (2AGPEAT161)
   2-Acyl-sn-glycero-3-phosphoethanolamine (n-C16:1) + ATP + Hexadecenoate (n-C16:1) -> AMP + Phosphatidylethanolamine (dihexadec-9enoyl, n-C16:1) + Diphosphate  (cytosol)
   Genes: ECOR32_cds_0834
   MetaNetX MNXR94761

52. 2-acyl-glycerophospho-glycerol acyltransferase (n-C16:1) (2AGPGAT161)
   2-Acyl-sn-glycero-3-phosphoglycerol (n-C16:1) + ATP + Hexadecenoate (n-C16:1) -> AMP + Phosphatidylglycerol (dihexadec-9-enoyl, n-C16:1) + Diphosphate  (cytosol)
   Genes: ECOR32_cds_0834
   MetaNetX MNXR94775

53. Aldose reductase (acetol) (ALR4x)
   Acetol cytosol + H+ + NADH -> (R)-Propane-1,2-diol + NAD+  (cytosol)
   Genes: ECOR32_cds_4083
   MetaNetX MNXR95790

54. Glycerophosphodiester phosphodiesterase (Glycerophosphocholine) (GPDDA1), EC 3.1.4.2, 3.1.4.46
   Sn-Glycero-3-phosphocholine + H2O -> Choline + Glycerol 3-phosphate + H+  (cytosol)
   Genes: ECOR32_cds_2049
   Rhea 16061, 16062; KEGG R01030; MetaNetX MNXR100410

55. Glycerol-3-phosphate acyltransferase (C12:0) (G3PAT120), EC 2.3.1.15
   Dodecanoyl-ACP (n-C12:0ACP) + Glycerol 3-phosphate -> 1-dodecanoyl-sn-glycerol 3-phosphate + Acyl carrier protein  (cytosol)
   Genes: ECOR32_cds_2531 or (ECOR32_cds_0066 and ECOR32_cds_2531)
   MetaNetX MNXR99854

56. Glycerol-3-phosphate acyltransferase (C14:1) (G3PAT141), EC 2.3.1.15
   Glycerol 3-phosphate + Cis-tetradec-7-enoyl-[acyl-carrier protein] (n-C14:1) -> 1-tetradec-7-enoyl-sn-glycerol 3-phosphate + Acyl carrier protein  (cytosol)
   Genes: ECOR32_cds_2531 or (ECOR32_cds_0066 and ECOR32_cds_2531)
   MetaNetX MNXR99856

57. Glycerol-3-phosphate acyltransferase (C16:1) (G3PAT161), EC 2.3.1.15
   Glycerol 3-phosphate + Cis-hexadec-9-enoyl-[acyl-carrier protein] (n-C16:1) -> 1-hexadec-9-enoyl-sn-glycerol 3-phosphate + Acyl carrier protein  (cytosol)
   Genes: ECOR32_cds_2531 or (ECOR32_cds_0066 and ECOR32_cds_2531)
   MetaNetX MNXR99859

58. Phosphatidylglycerol synthase (n-C14:0) (PGSA140)
   CDP-1,2-ditetradecanoylglycerol + Glycerol 3-phosphate -> CMP + H+ + Phosphatidylglycerophosphate (ditetradecanoyl, n-C14:0)  (cytosol)
   Genes: ECOR32_cds_2422
   MetaNetX MNXR102590

59. Phosphatidylglycerol phosphate phosphatase (n-C14:0) (PGPP140)
   H2O + Phosphatidylglycerophosphate (ditetradecanoyl, n-C14:0) -> Phosphatidylglycerol (ditetradecanoyl, n-C14:0) + Phosphate  (cytosol)
   Genes: ECOR32_cds_0239 or ECOR32_cds_1308
   MetaNetX MNXR102561

60. Phosphatidylglycerol synthase (n-C16:0) (PGSA160), EC 2.7.8.5
   CDP-1,2-dihexadecanoylglycerol + Glycerol 3-phosphate -> CMP + H+ + Phosphatidylglycerophosphate (dihexadecanoyl, n-C16:0)  (cytosol)
   Genes: ECOR32_cds_2422
   MetaNetX MNXR102592

61. Phosphatidylglycerol phosphate phosphatase (n-C16:0) (PGPP160), EC 3.1.3.27
   H2O + Phosphatidylglycerophosphate (dihexadecanoyl, n-C16:0) -> Phosphatidylglycerol (dihexadecanoyl, n-C16:0) + Phosphate  (cytosol)
   Genes: ECOR32_cds_0239 or ECOR32_cds_1308
   MetaNetX MNXR102563

62. Phosphatidylglycerol synthase (n-C18:0) (PGSA180), EC 2.7.8.5
   CDP-1,2-dioctadecanoylglycerol + Glycerol 3-phosphate -> CMP + H+ + Phosphatidylglycerophosphate (dioctadecanoyl, n-C18:0)  (cytosol)
   Genes: ECOR32_cds_2422
   MetaNetX MNXR102595

63. Phosphatidylglycerol phosphate phosphatase (n-C18:0) (PGPP180), EC 3.1.3.27
   H2O + Phosphatidylglycerophosphate (dioctadecanoyl, n-C18:0) -> Phosphatidylglycerol (dioctadecanoyl, n-C18:0) + Phosphate  (cytosol)
   Genes: ECOR32_cds_0239 or ECOR32_cds_1308
   MetaNetX MNXR102566

64. Phosphatidylglycerol synthase (n-C18:1) (PGSA181), EC 2.7.8.5
   CDP-1,2-dioctadec-11-enoylglycerol + Glycerol 3-phosphate -> CMP + H+ + Phosphatidylglycerophosphate (dioctadec-11-enoyl, n-C18:1)  (cytosol)
   Genes: ECOR32_cds_2422
   MetaNetX MNXR102596

65. Phosphatidylglycerol phosphate phosphatase (n-C18:1) (PGPP181), EC 3.1.3.27
   H2O + Phosphatidylglycerophosphate (dioctadec-11-enoyl, n-C18:1) -> Phosphatidylglycerol (dioctadec-11-enoyl, n-C18:1) + Phosphate  (cytosol)
   Genes: ECOR32_cds_0239 or ECOR32_cds_1308
   MetaNetX MNXR102567

66. Glycerophosphodiester phosphodiesterase (Glycerophosphocholine) (GPDDA1pp), EC 3.1.4.2, 3.1.4.46
   Sn-Glycero-3-phosphocholine + H2O -> Choline + Glycerol 3-phosphate + H+  (periplasm)
   Genes: ECOR32_cds_0452
   Rhea 16061, 16062; KEGG R01030; MetaNetX MNXR100410

67. Glycerophosphodiester phosphodiesterase (Glycerophosphoserine) (GPDDA3), EC 3.1.4.46
   Glycerophosphoserine + H2O -> Glycerol 3-phosphate + H+ + L-Serine  (cytosol)
   Genes: ECOR32_cds_2049
   Rhea 29875, 29876; MetaNetX MNXR100412

68. Glycerophosphodiester phosphodiesterase (Glycerophosphoserine) (GPDDA3pp), EC 3.1.4.46
   Glycerophosphoserine + H2O -> Glycerol 3-phosphate + H+ + L-Serine  (periplasm)
   Genes: ECOR32_cds_0452
   Rhea 29875, 29876; MetaNetX MNXR100412

69. Glycerophosphodiester phosphodiesterase (Glycerophosphoinositol) (GPDDA5), EC 3.1.4.44
   Sn-Glycero-3-phospho-1-inositol + H2O -> Glycerol 3-phosphate + H+ + Myo-Inositol  (cytosol)
   Genes: ECOR32_cds_2049
   Rhea 16501, 16502; KEGG R01193; MetaNetX MNXR100414

70. CDPPT160
   CDP-1,2-dihexadecanoylglycerol + Myo-Inositol -> CMP + H+ + Phosphatidyl 1D myo inositol  (cytosol)
   Genes: ECOR32_cds_0339
   MetaNetX MNXR96560

71. Glycerophosphodiester phosphodiesterase (Glycerophosphoinositol) (GPDDA5pp), EC 3.1.4.44
   Sn-Glycero-3-phospho-1-inositol + H2O -> Glycerol 3-phosphate + H+ + Myo-Inositol  (periplasm)
   Genes: ECOR32_cds_0452
   Rhea 16501, 16502; KEGG R01193; MetaNetX MNXR100414

72. Lysophospholipase L2 (2-acylglycerophosphotidate, n-C12:0) (LPLIPAL2A120), EC 3.1.1.5
   2-dodecanoyl-sn-glycerol 3-phosphate + H2O -> Dodecanoate (n-C12:0) + Glycerol 3-phosphate + 2 H+  (cytosol)
   Genes: ECOR32_cds_3518
   MetaNetX MNXR101162

73. Lysophospholipase L2 (2-acylglycerophosphotidate, n-C14:1) (LPLIPAL2A141), EC 3.1.1.5
   2-tetradec-7-enoyl-sn-glycerol 3-phosphate + H2O -> Glycerol 3-phosphate + 2 H+ + Tetradecenoate (n-C14:1)  (cytosol)
   Genes: ECOR32_cds_3518
   MetaNetX MNXR101164

74. Lysophospholipase L2 (2-acylglycerophosphotidate, n-C16:1) (LPLIPAL2A161)
   2-hexadec-9-enoyl-sn-glycerol 3-phosphate + H2O -> Glycerol 3-phosphate + 2 H+ + Hexadecenoate (n-C16:1)  (cytosol)
   Genes: ECOR32_cds_3518
   MetaNetX MNXR101166

75. Lysophospholipase L2 (2-acylglycerophosphoethanolamine, n-C12:0) (LPLIPAL2E120)
   2-Acyl-sn-glycero-3-phosphoethanolamine (n-C12:0) + H2O -> Dodecanoate (n-C12:0) + Sn-Glycero-3-phosphoethanolamine + H+  (cytosol)
   Genes: ECOR32_cds_3518
   MetaNetX MNXR101183

76. Glycerophosphodiester phosphodiesterase (Glycerophosphoethanolamine) (GPDDA2), EC 3.1.4.2, 3.1.4.46
   Sn-Glycero-3-phosphoethanolamine + H2O -> Ethanolamine + Glycerol 3-phosphate + H+  (cytosol)
   Genes: ECOR32_cds_2049
   Rhea 29319, 29320; KEGG R01470; MetaNetX MNXR100411

77. Lysophospholipase L2 (2-acylglycerophosphoethanolamine, n-C14:1) (LPLIPAL2E141)
   2-Acyl-sn-glycero-3-phosphoethanolamine (n-C14:1) + H2O -> Sn-Glycero-3-phosphoethanolamine + H+ + Tetradecenoate (n-C14:1)  (cytosol)
   Genes: ECOR32_cds_3518
   MetaNetX MNXR101185

78. Lysophospholipase L2 (2-acylglycerophosphoethanolamine, n-C16:1) (LPLIPAL2E161)
   2-Acyl-sn-glycero-3-phosphoethanolamine (n-C16:1) + H2O -> Sn-Glycero-3-phosphoethanolamine + H+ + Hexadecenoate (n-C16:1)  (cytosol)
   Genes: ECOR32_cds_3518
   MetaNetX MNXR101187

79. Lysophospholipase L2 (2-acylglycerophosphoglycerol, n-C12:0) (LPLIPAL2G120)
   2-Acyl-sn-glycero-3-phosphoglycerol (n-C12:0) + H2O -> Dodecanoate (n-C12:0) + Glycerophosphoglycerol + H+  (cytosol)
   Genes: ECOR32_cds_3518
   MetaNetX MNXR101190

80. Glycerophosphodiester phosphodiesterase (Glycerophosphoglycerol) (GPDDA4), EC 3.1.4.46
   Glycerophosphoglycerol + H2O -> Glycerol 3-phosphate + Glycerol + H+  (cytosol)
   Genes: ECOR32_cds_2049
   MetaNetX MNXR100413

81. Lysophospholipase L2 (2-acylglycerophosphoglycerol, n-C14:1) (LPLIPAL2G141)
   2-Acyl-sn-glycero-3-phosphoglycerol (n-C14:1) + H2O -> Glycerophosphoglycerol + H+ + Tetradecenoate (n-C14:1)  (cytosol)
   Genes: ECOR32_cds_3518
   MetaNetX MNXR101192

82. Lysophospholipase L2 (2-acylglycerophosphoglycerol, n-C16:1) (LPLIPAL2G161)
   2-Acyl-sn-glycero-3-phosphoglycerol (n-C16:1) + H2O -> Glycerophosphoglycerol + H+ + Hexadecenoate (n-C16:1)  (cytosol)
   Genes: ECOR32_cds_3518
   MetaNetX MNXR101194